One subsystem of Model Exported from COBRA Toolbox (jensenlab/BacterAI), a genome-scale metabolic model of an organism or community that the file does not name: 3 reactions and 2 genes.
The model file names no subsystems; reactions are grouped by the subsystem or pathway that their identifiers have in BiGG, VMH, KEGG or MetaCyc, so a group may be only a fragment of its pathway.

1. ATP:thiamin pyrophosphotransferase, EC 2.7.6.2
   ATP + Thiamin => AMP + Thiamine diphosphate + H+  (cytosol)
   Genes: SGO_0199

2. Thiamin diphosphate phosphohydrolase, EC 3.6.1.-
   H2O + Thiamine diphosphate => Phosphate + 2 H+ + Thiamine phosphate  (cytosol)
   Genes: SGO_0197

3. thiamin phosphatase, extracellular, EC 3.1.3.100
   H2O + Thiamine phosphate => Phosphate + Thiamin  (cytosol)
   Genes: SGO_0197

Genes: SGO_0199, SGO_0197

Subsystem: Thiamine metabolism